Ubiquinone and other terpenoid-quinone biosynthesis in Staphylococcus equorum
Subsystem of KBase model GCF_001432245.1, a genome-scale metabolic model of Staphylococcus equorum. It holds 15 reactions and 10 genes.
The model file names no subsystems; reactions are grouped by the subsystem or pathway that their identifiers have in BiGG, VMH, KEGG or MetaCyc, so a group may be only a fragment of its pathway.

1. L-Tyrosine:2-oxoglutarate aminotransferase (rxn00527_c0), EC 2.6.1.1, 2.6.1.5, 2.6.1.57
   2-Oxoglutarate + L-Tyrosine <-> L-Glutamate + p-hydroxyphenylpyruvate  (cytosol)
   Genes: SE1039_RS08745 or (SE1039_RS02785 and SE1039_RS10865)
   KEGG R00734

2. Chorismate hydroxymutase (rxn01258_c0), EC 5.4.4.2, 5.4.99.6
   Chorismate <-> Isochorismate  (cytosol)
   Genes: SE1039_RS04015 or SE1039_RS04015
   KEGG R01717

3. 2-succinyl-5-enolpyruvyl-6-hydroxy-3-cyclohexene-1-carboxylate synthase (rxn11702_c0), EC 2.2.1.9
   2-Oxoglutarate + H+ + Isochorismate -> CO2 + 2-Succinyl-5-enolpyruvyl-6-hydroxy-3-cyclohexene-1-carboxylate  (cytosol)
   Genes: SE1039_RS04020
   KEGG R08165

4. 2-succinyl-6-hydroxy-2,4-cyclohexadiene-1-carboxylate synthase (rxn11703_c0), EC 4.2.99.20
   2-Succinyl-5-enolpyruvyl-6-hydroxy-3-cyclohexene-1-carboxylate -> Pyruvate + SHCHC  (cytosol)
   Genes: SE1039_RS04025
   KEGG R08166

5. (1R,6R)-6-hydroxy-2-succinylcyclohexa-2,4-diene-1-carboxylate hydrolyase (2-succinylbenzoate-forming) (rxn02832_c0), EC 4.2.1.113
   SHCHC -> H2O + Succinylbenzoate  (cytosol)
   Genes: SE1039_RS08020
   KEGG R04031

6. O-Succinylbenzoate:CoA ligase (AMP-forming) (rxn02831_c0), EC 6.2.1.26
   ATP + CoA + Succinylbenzoate -> PPi + AMP + H+ + Succinylbenzoyl-CoA  (cytosol)
   Genes: SE1039_RS08025
   KEGG R04030

7. O-Succinylbenzoyl-CoA 1,4-dihydroxy-2-naphthoate-lyase (rxn02898_c0), EC 4.1.3.36
   Succinylbenzoyl-CoA -> CoA + 1-4-Dihydroxy-2-naphthoate  (cytosol)
   Genes: SE1039_RS04030
   KEGG R04150

8. 4-(2-carboxyphenyl)-4-oxobutanoyl-CoA dehydratase (cyclizing) (rxn05024_c0), EC 4.1.3.36
   H+ + Succinylbenzoyl-CoA -> H2O + 1,4-Dihydroxy-2-naphthoyl-CoA  (cytosol)
   Genes: SE1039_RS04030
   KEGG R07263

9. chorismate pyruvate-lyase (4-hydroxybenzoate-forming) (rxn00966_c0), EC 4.1.3.40
   Chorismate -> Pyruvate + 4-Hydroxybenzoate  (cytosol)
   KEGG R01302

10. all-trans-octaprenyl-diphosphate:4-hydroxybenzoate 3-octaprenyltransferase (rxn03893_c0), EC 2.5.1.-, 2.5.1.39
   4-Hydroxybenzoate + Farnesylfarnesylgeraniol -> PPi + H+ + 3-Octaprenyl-4-hydroxybenzoate  (cytosol)
   KEGG R05615

11. 3-octaprenyl-4-hydroxybenzoate carboxy-lyase (rxn03393_c0), EC 4.1.1.-
   H+ + 3-Octaprenyl-4-hydroxybenzoate -> CO2 + 2-Octaprenylphenol  (cytosol)
   Genes: SE1039_RS05970
   KEGG R04986

12. S-adenosyl-L-methionine:3-(all-trans-octaprenyl)benzene-1,2-diol 2-O-methyltransferase (rxn03395_c0), EC 2.1.1.222
   S-Adenosyl-L-methionine + 2-Octaprenyl-6-hydroxyphenol -> S-Adenosyl-homocysteine + H+ + 2-Octaprenyl-6-methoxyphenol  (cytosol)
   KEGG R04988

13. rxn03397_c0, EC 2.1.1.201
   S-Adenosyl-L-methionine + 2-Octaprenyl-6-methoxy-1,4-benzoquinone -> S-Adenosyl-homocysteine + H+ + 2-Octaprenyl-3-methyl-6-methoxy-1,4-benzoquinone  (cytosol)
   KEGG R04990

14. 2-Octaprenyl-3-methyl-6-methoxy-1,4-benzoquinone ,NADPH2:oxygen oxidoreductase (rxn04139_c0), EC 1.14.13.-
   NADPH + O2 + H+ + 2-Octaprenyl-3-methyl-6-methoxy-1,4-benzoquinone -> H2O + NADP + 2-Octaprenyl-3-methyl-5-hydroxy-6-methoxy-1,4-benzoquinone  (cytosol)
   KEGG R06146

15. 3-demethylubiquinone-9 3-o-methyltransferase (rxn11946_c0), EC 2.1.1.64
   S-Adenosyl-L-methionine + 2-Octaprenyl-3-methyl-5-hydroxy-6-methoxy-1,4-benzoquinone -> S-Adenosyl-homocysteine + H+ + Ubiquinone-8  (cytosol)
   KEGG R05614